A KEGG organism pathway
Organism: Buchnera aphidicola APS (Acyrthosiphon pisum) (Prokaryotes > Bacteria > Enterobacteria > Buchnera)
Genes are placed on KEGG's reference pathway by orthology. The organism may not use every step.

Reactions
* Selenate => Adenylyl selenate. ATP + Selenate <=> Diphosphate + Adenylyl selenate (R04929, EC 2.7.7.4). Catalysed by sulfate adenylyltransferase subunit 1: cysN (BU423); sulfate adenylyltransferase subunit 2: cysD (BU424).
* Selenohomocysteine => L-Selenomethionine. Selenohomocysteine + 5-Methyltetrahydropteroyltri-L-glutamate <=> L-Selenomethionine + Tetrahydropteroyltri-L-glutamate (R09365, EC 2.1.1.14). Catalysed by 5-methyltetrahydropteroyltriglutamate--homocysteine methyltransferase: metE (BU030).
* L-Selenomethionine => Selenomethionyl-tRNA(Met). ATP + L-Selenomethionine + tRNA(Met) <=> AMP + Diphosphate + Selenomethionyl-tRNA(Met) (R04773, EC 6.1.1.10). Catalysed by methionyl-tRNA synthetase: metG (BU109).
* Selenite => Hydrogen selenide. Hydrogen selenide + 3 NADP+ + 3 H2O <=> Selenite + 3 NADPH + 5 H+ (R03596, EC 1.8.1.9). Catalysed by thioredoxin reductase (NADPH): trxB (BU314).
* Methylselenic acid => Methaneselenol. 2 NADPH + 2 H+ + Methylselenic acid <=> 2 NADP+ + 2 H2O + Methaneselenol (R09372, EC 1.8.1.9). Catalysed by thioredoxin reductase (NADPH): trxB.

Name of this pathway: Selenocompound metabolism - Buchnera aphidicola APS (Acyrthosiphon pisum)
KEGG pathway buc00450
Class: Metabolism > Metabolism of other amino acids
